A KEGG organism pathway
Organism: Mesomycoplasma hyopneumoniae 7422 (Prokaryotes > Bacteria > Mycoplasmatota > Mesomycoplasma)
The steps and any description are KEGG's general ones. This genome's genes are matched to them by orthology.

Reaction sequence 1:
(1) Acetyl-CoA <=> Acetyl phosphate. Acetyl-CoA + Orthophosphate <=> CoA + Acetyl phosphate (R00230, EC 2.3.1.8). Catalysed by phosphate acetyltransferase: MHL_1877.
(2) Acetyl phosphate <=> Acetate. ATP + Acetate <=> ADP + Acetyl phosphate (R00315, EC 2.7.2.1). Catalysed by acetate kinase: ackA (MHL_1876).

The pathway described above: Carbon fixation pathways in prokaryotes - Mesomycoplasma hyopneumoniae 7422
KEGG pathway mhyo00720
Class: Metabolism > Energy metabolism

Modules complete in this genome:
* Phosphate acetyltransferase-acetate kinase pathway, acetyl-CoA => acetate (M00579)
